biotin biosynthesis I in Blautia obeum ATCC 29174
Subsystem of . (ModelSEED/MicrobiomeNotebooks), a genome-scale metabolic model of Blautia obeum ATCC 29174. It holds 7 reactions and 5 genes.
The model file names no subsystems; reactions are grouped by the subsystem or pathway that their identifiers have in BiGG, VMH, KEGG or MetaCyc, so a group may be only a fragment of its pathway.

1. 3-oxo-glutaryl-[acp] methyl ester synthase (rxn47768_c0)
   Malonyl-acyl-carrierprotein- + Malonyl-acp-methyl-ester ⇌ CO2 + ACP + 3-Ketoglutaryl-ACP-methyl-ester  (cytosol)
   Genes: ADFNDI_01445

2. 3-oxo-glutaryl-[acp] methyl ester reductase (rxn21857_c0), EC 1.1.1.100
   NADPH + H+ + 3-Ketoglutaryl-ACP-methyl-ester ⇌ NADP + 3-Hydroxyglutaryl-ACP-methyl-ester  (cytosol)
   Genes: ADFNDI_01440

3. RXN-11477 (rxn21858_c0), EC 4.2.1.59
   3-Hydroxyglutaryl-ACP-methyl-ester → H2O + Enoylglutaryl-ACP-methyl-esters  (cytosol)
   Genes: ADFNDI_01455

4. 3-oxo-pimeloyl-[acp] methyl ester reductase (rxn21861_c0), EC 1.1.1.100
   NADPH + H+ + 3-Ketopimeloyl-ACP-methyl-esters ⇌ NADP + 3-hydroxypimeloyl-ACP-methyl-esters  (cytosol)
   Genes: ADFNDI_01440 or ADFNDI_01440

5. RXN-11481 (rxn21862_c0), EC 4.2.1.59
   3-hydroxypimeloyl-ACP-methyl-esters → H2O + Enoylpimeloyl-ACP-methyl-esters  (cytosol)
   Genes: ADFNDI_01455

6. RXN-11482 (rxn21863_c0), EC 1.3.1.10
   NADPH + H+ + Enoylpimeloyl-ACP-methyl-esters ⇌ NADP + O-[S-(6-methoxycarbonylhexanoyl)pantetheine-4'-phosphoryl]-L-serine(1-) residue  (cytosol)
   Genes: ADFNDI_01430

7. biotin synthase (rxn17731_c0), EC 2.8.1.6
   2 S-Adenosyl-L-methionine + L-Cysteine + Dethiobiotin → L-Alanine + 2 L-Methionine + BIOT + 2 5'-Deoxyadenosine  (cytosol)
   Genes: ADFNDI_10515